One subsystem of AGORA2 Acinetobacter calcoaceticus PHEA 2, a genome-scale metabolic model of Acinetobacter calcoaceticus PHEA 2, version 2.01: 9 reactions and 8 genes.

1. Ferrochelatase, Cytosol
   Fe2+ + Protoporphyrin -> 2 proton + Protoheme  (cytosol)
   Genes: g.3519.peg.2425
   MetaNetX MNXR70157

2. Heme O synthase, EC 2.5.1.-
   Farnesyl diphosphate + Water + Protoheme -> Heme O + Diphosphate  (cytosol)
   Genes: g.3519.peg.340
   MetaNetX MNXR83103

3. glutamate-1-semialdehyde aminotransferase, EC 5.4.3.8
   L-Glutamate 1-semialdehyde <-> 5-Amino-4-oxopentanoate  (cytosol)
   Genes: g.3519.peg.1793
   MetaNetX MNXR2422

4. Porphobilinogen Synthase, EC 4.2.1.24
   2 5-Amino-4-oxopentanoate -> 2 Water + proton + Porphobilinogen  (cytosol)
   Genes: g.3519.peg.324
   Rhea 24067; KEGG R00036; MetaNetX MNXR103095

5. Hydroxymethylbilane Synthase, EC 2.5.1.61, 4.3.1.8
   Water + 4 Porphobilinogen -> Hydroxymethylbilane + 4 Ammonium  (cytosol)
   Genes: g.3519.peg.2352
   Rhea 13188; KEGG R00084; MetaNetX MNXR100658

6. Uroporphyrinogen-Iii Synthase, EC 4.2.1.75
   Hydroxymethylbilane -> Water + Uroporphyrinogen III  (cytosol)
   Genes: g.3519.peg.2760
   KEGG R03165; MetaNetX MNXR105139

7. Uroporphyrinogen Decarboxylase (Uroporphyrinogen Iii), EC 4.1.1.37
   4 proton + Uroporphyrinogen III -> 4 Carbon dioxide + Coproporphyrinogen III  (cytosol)
   Genes: g.3519.peg.779
   KEGG R03197; MetaNetX MNXR105140

8. Coproporphyrinogen Oxidase (O2 Required), EC 1.3.3.3
   Coproporphyrinogen III + 2 proton + O2 -> 2 Carbon dioxide + 2 Water + Protoporphyrinogen IX  (cytosol)
   Genes: g.3519.peg.1961
   Rhea 18260; KEGG R03220; MetaNetX MNXR96880

9. uroporphyrinogen decarboxylase (uroporphyrinogen I), EC 4.1.1.37
   UroporphyrinogenI + 4 proton -> 4 Carbon dioxide + Coproporphyrinogen I  (cytosol)
   Genes: g.3519.peg.779
   MetaNetX MNXR5289

Genes: g.3519.peg.1961, g.3519.peg.2425, g.3519.peg.1793, g.3519.peg.340, g.3519.peg.2352, g.3519.peg.324, g.3519.peg.2760, g.3519.peg.779

Subsystem: Heme synthesis